AGORA2 Cutibacterium acnes HL005PA1: Glycine, serine, alanine, and threonine metabolism
Organism: Cutibacterium acnes HL005PA1
17 reactions and 26 genes.

1. aspartate kinase, irreversible (ASPKi)
   L-aspartate + ATP => 4-Phospho-L-aspartate + ADP  (cytosol)
   Genes: 765096.3.1218.peg

2. aspartate-semialdehyde dehydrogenase (ASAD), EC 1.2.1.11
   L-Aspartate 4-semialdehyde + NADP+ + phosphate <=> 4-Phospho-L-aspartate + H+ + NADPH  (cytosol)
   Genes: 765096.3.339_2.peg
   MetaNetX MNXR832

3. choline dehydrogenase (CHOLD), EC 1.1.1.-, 1.1.1.1
   Choline + NAD+ => betaine aldehyde + H+ + NADH  (cytosol)
   Genes: HMPREF9594_RS06285 or WP_002520084.1 or HMPREF9594_RS02460 or WP_002520445.1 or HMPREF9594_RS08325 or HMPREF9594_RS10935
   Rhea 33054; KEGG R08557; MetaNetX MNXR96697

4. homoserine dehydrogenase (NADH) (HSDx), EC 1.1.1.3
   L-homoserine + NAD+ <=> L-Aspartate 4-semialdehyde + H+ + NADH  (cytosol)
   Genes: 765096.3.1752.peg
   MetaNetX MNXR3044

5. homoserine dehydrogenase (NADPH) (HSDy), EC 1.1.1.3
   L-homoserine + NADP+ <=> L-Aspartate 4-semialdehyde + H+ + NADPH  (cytosol)
   Genes: 765096.3.1752.peg
   MetaNetX MNXR3045

6. homoserine kinase (HSK), EC 2.7.1.39
   ATP + L-homoserine => ADP + H+ + O-phosphonato-L-homoserine(2-)  (cytosol)
   Genes: 765096.3.1754_6.peg
   Rhea 13988; KEGG R01771; MetaNetX MNXR100737

7. Threonine Synthase (THRS), EC 4.2.3.1
   H2O + O-phosphonato-L-homoserine(2-) => phosphate + L-threonine  (cytosol)
   Genes: 765096.3.1753.peg
   KEGG R01466; MetaNetX MNXR104846

8. L-threonine dehydrogenase (THRD), EC 1.1.1.103
   NAD+ + L-threonine => L-2-amino-3-oxobutanoic acid + H+ + NADH  (cytosol)
   Genes: 765096.3.263.peg
   MetaNetX MNXR69968

9. glycine C-acetyltransferase (GLYAT), EC 2.3.1.29
   Acetyl-CoA + Glycine <=> L-2-amino-3-oxobutanoic acid + CoA  (cytosol)
   Genes: 765096.3.262_4.peg
   MetaNetX MNXR69171

10. O-carbamoyl-L-serine ammonia-lyase (decarboxylating; pyruvate-forming) (OCSERAL)
   H2O + H+ + O-Carbamoyl-L-serine <=> CO2 + 2 Ammonium + Pyruvate  (cytosol)
   Genes: WP_009640196.1

11. 3-Phospho-D-glycerateNAD+ 2-oxidoreductase (PGCDr), EC 1.1.1.95
   3-Phospho-D-glycerate + NAD+ <=> 3-phosphonatooxypyruvate(3-) + H+ + NADH  (cytosol)
   Genes: 765096.3.1737.peg or 765096.3.51.peg
   MetaNetX MNXR4184

12. Phosphoserine Transaminase (PSERT), EC 2.6.1.52
   3-phosphonatooxypyruvate(3-) + L-glutamate => 2-Oxoglutarate + O-Phospho-L-serine  (cytosol)
   Genes: 765096.3.172_2.peg
   Rhea 14332; KEGG R04173; MetaNetX MNXR103225

13. Phosphoserine Phosphatase (L-Serine) (PSP_L), EC 3.1.3.3
   H2O + O-Phospho-L-serine => phosphate + L-serine  (cytosol)
   Genes: 765096.3.1127_4.peg
   Rhea 21211; KEGG R00582; MetaNetX MNXR103260

14. Glycine Hydroxymethyltransferase, Reversible (GHMT2r), EC 2.1.2.1
   L-serine + 5,6,7,8-Tetrahydrofolate <=> Glycine + H2O + 5,10-Methylenetetrahydrofolate  (cytosol)
   Genes: 765096.3.291.peg
   Rhea 15484; KEGG R00945; MetaNetX MNXR100142

15. glycine-cleavage complex (GCCa), EC 1.4.4.2
   Glycine + H+ + Lipoylprotein => S-Aminomethyldihydrolipoylprotein + CO2  (cytosol)
   Genes: HMPREF9594_RS00915
   MetaNetX MNXR55549

16. glycine cleavage complex (GCCb), EC 2.1.2.10
   S-Aminomethyldihydrolipoylprotein + 5,6,7,8-Tetrahydrofolate => Dihydrolipolprotein + 5,10-Methylenetetrahydrofolate + Ammonium  (cytosol)
   Genes: (HMPREF9594_RS00925 and (HMPREF9594_RS00920 or HMPREF9594_RS02510)) or (HMPREF9594_RS04200 or WP_002545690.1)
   MetaNetX MNXR82977

17. glycine-cleavage complex (GCCc), EC 1.8.1.4
   Dihydrolipolprotein + NAD+ => H+ + Lipoylprotein + NADH  (cytosol)
   Genes: HMPREF9594_RS04325 or (HMPREF9594_RS00915 and (HMPREF9594_RS00920 or HMPREF9594_RS02510)) or (unknown gene and (HMPREF9594_RS02510 or HMPREF9594_RS00920) and unknown gene)
   MetaNetX MNXR2572